Starch and sucrose metabolism in Homo sapiens
Subsystem of genericHuman (SysBioChalmers/LiverCellMetabolismSimulation), a genome-scale metabolic model of Homo sapiens. It holds 33 reactions and 27 genes.

- H2O + 2 NAD+ + UDP-glucose → 2 H+ + 2 NADH + UDP-glucuronate in the cytosol. HMR_4122 (EC 1.1.1.22), encoded by UGDH.
- H2O + trehalose → 2 glucose in the compartment s. HMR_4837 (EC 3.2.1.28), encoded by TREH or PGGHG.
- UDP-glucose → UDP + glycogen in the cytosol. HMR_9727 (EC 2.4.1.11), encoded by GYS1 or GYS2 or PPP1R3B or PPP1R3C.
- H2O + maltodecaose → fructose + maltononaose in the cytosol. HMR_8568 (EC 3.2.1.1), encoded by LYZL1 or AMY1B or AMY1C or AMY1A or AMY2B or AMY2A.
- 2 H2O + maltononaose → 2 fructose + maltoheptaose in the cytosol. Alpha-Amylase (EC 3.2.1.1), encoded by LYZL1 or AMY1B or AMY1C or AMY1A or AMY2B or AMY2A.
- H2O + maltoheptaose → fructose + maltohexaose in the cytosol. Alpha-Amylase (EC 3.2.1.1), encoded by LYZL1 or AMY1B or AMY1C or AMY1A or AMY2B or AMY2A.
- H2O + maltohexaose → fructose + maltopentaose in the cytosol. Alpha-Amylase (EC 3.2.1.1), encoded by LYZL1 or AMY1B or AMY1C or AMY1A or AMY2B or AMY2A.
- H2O + maltopentaose → fructose + maltotetraose in the cytosol. Alpha-Amylase (EC 3.2.1.1), encoded by LYZL1 or AMY1B or AMY1C or AMY1A or AMY2B or AMY2A.
- H2O + maltotetraose → fructose + maltotriose in the cytosol. Alpha-Amylase (EC 3.2.1.1), encoded by LYZL1 or AMY1B or AMY1C or AMY1A or AMY2B or AMY2A.
- H2O + maltotriose → glucose + maltose in the cytosol. HMR_8591 (EC 3.2.1.20), encoded by GANC or MGAM.
- H2O + maltose → 2 fructose in the cytosol. Alpha-Amylase (EC 3.2.1.1), encoded by LYZL1 or AMY1B or AMY1C or AMY1A or AMY2B or AMY2A.
- H2O + maltose → 2 glucose in the cytosol. HMR_8587 (EC 3.2.1.20), encoded by GANC or MGAM.
- H2O + maltotriose → fructose + maltose in the cytosol. Alpha-Amylase (EC 3.2.1.1), encoded by LYZL1 or AMY1B or AMY1C or AMY1A or AMY2B or AMY2A.
- H2O + maltodecaose → glucose + maltononaose in the compartment s. HMR_8569 (EC 3.2.1.1), encoded by LYZL1 or AMY1B or AMY1C or AMY1A or AMY2B or AMY2A.
- 2 H2O + maltononaose → 2 glucose + maltoheptaose in the compartment s. Alpha-Amylase (EC 3.2.1.1), encoded by LYZL1 or AMY1B or AMY1C or AMY1A or AMY2B or AMY2A.
- H2O + maltoheptaose → glucose + maltohexaose in the compartment s. Alpha-Amylase (EC 3.2.1.1), encoded by LYZL1 or AMY1B or AMY1C or AMY1A or AMY2B or AMY2A.
- H2O + maltohexaose → glucose + maltopentaose in the compartment s. Alpha-Amylase (EC 3.2.1.1), encoded by LYZL1 or AMY1B or AMY1C or AMY1A or AMY2B or AMY2A.
- H2O + maltopentaose → glucose + maltotetraose in the compartment s. Alpha-Amylase (EC 3.2.1.1), encoded by LYZL1 or AMY1B or AMY1C or AMY1A or AMY2B or AMY2A.
- H2O + maltotetraose → glucose + maltotriose in the compartment s. Alpha-Amylase (EC 3.2.1.1), encoded by LYZL1 or AMY1B or AMY1C or AMY1A or AMY2B or AMY2A.
- H2O + maltotriose → glucose + maltose in the compartment s. HMR_8581 (EC 3.2.1.1), encoded by LYZL1 or AMY1B or AMY1C or AMY1A or AMY2B or AMY2A.
- H2O + maltose → 2 glucose in the compartment s. HMR_3989 (EC 3.2.1.20), encoded by CAPN3 or GAA or ENSG00000179087 or GANC or MGAM.
- H2O + maltotriose → glucose + maltose in the compartment l. HMR_8592 (EC 3.2.1.20), encoded by GAA.
- H2O + maltose → 2 glucose in the compartment l. HMR_8589 (EC 3.2.1.20), encoded by GAA.
- 8 H2O + starch structure 1 → 8 glucose + starch structure 2 in the compartment s. HMR_8583 (EC 3.2.1.3), encoded by MGAM.
- H2O + starch structure 2 → glucose + maltose in the compartment s. HMR_8584 (EC 3.2.1.10), encoded by SI.
- glycogenin + 8 UDP-glucose → glycogenin G8 + 8 UDP in the cytosol. HMR_5395 (EC 2.4.1.186), encoded by GYG2 or GYG1.
- glycogenin G8 + 3 UDP-glucose → glycogenin G11 + 3 UDP in the cytosol. HMR_5396 (EC 2.4.1.11), encoded by GYG2 or GYS1 or GYS2 or GYG1.
- glycogenin G11 → glycogenin G4G7 in the cytosol. HMR_5397 (EC 2.4.1.18), encoded by GBE1.
- glycogenin G4G7 + 3 Pi → 3 glucose-1-phosphate + glycogenin G4G4 in the cytosol. HMR_5398 (EC 2.4.1.1), encoded by PYGM or PYGL or PYGB.
- 1,3-bisphospho-D-glycerate + glucose-1-phosphate → 3-phospho-D-glycerate + glucose-1,6-bisphosphate in the cytosol. 3-Phospho-D-Glyceroyl-Phosphate:Alpha-D-Glucose-1-Phosphate 6-Phosphotransferase (EC 2.7.1.106), encoded by PGM2L1.
- glycogenin G4G4 → glycogenin G7G1 in the cytosol. HMR_5399 (EC 2.4.1.25), encoded by AGL.
- glycogenin G7G1 + H2O → glucose + glycogenin G7 in the cytosol. HMR_5400 (EC 3.2.1.33), encoded by AGL.
- glycogenin G7 + 7 Pi → 7 glucose-1-phosphate + glycogenin in the cytosol. HMR_5401 (EC 2.4.1.1), encoded by PYGM or PYGL or PYGB.

Genes: CAPN3, GAA, ENSG00000179087, GANC, MGAM, UGDH, TREH, PGGHG, GYG2, GYG1, GYS1, GYS2, PPP1R3B, PPP1R3C, GBE1, PYGM, PYGL, PYGB, AGL, LYZL1, AMY1B, AMY1C, AMY1A, AMY2B, AMY2A, SI, PGM2L1